One subsystem of AGORA2 Erysipelotrichaceae nov ERR1022333, a genome-scale metabolic model of Erysipelotrichaceae nov ERR1022333, version 2.01: 4 reactions and 3 genes.

- Dimethylallyl diphosphate + Isopentenyl diphosphate => Geranyl diphosphate + Diphosphate in the cytosol. Dimethylallyltranstransferase (EC 2.5.1.1), encoded by ERR1022333.contigs.RAST.CDS.2590 and unknown genes.
- Geranyl diphosphate + Isopentenyl diphosphate => Farnesyl diphosphate + Diphosphate in the cytosol. Geranyltranstransferase (EC 2.5.1.10), encoded by unknown genes and ERR1022333.contigs.RAST.CDS.2590.
- Farnesyl diphosphate + Isopentenyl diphosphate => 2-trans,6-trans,10-trans-geranylgeranyl diphosphate(3-) + Diphosphate in the cytosol. Farnesyltranstransferase (EC 2.5.1.29), encoded by ERR1022333.contigs.RAST.CDS.2517.
- Farnesyl diphosphate + Isopentenyl diphosphate => Diphosphate + trans,trans,cis-Geranylgeranyl diphosphate in the cytosol. Farnesyltranstransferase (Trans, Trans, Cis-Geranylgeranyl Diphosphate-Generating) (EC 2.5.1.-), encoded by ERR1022333.contigs.RAST.CDS.2345.

Subsystem: Cholesterol metabolism